One subsystem of Pelethenecus_faecipullorum_corn_gapFilled_adapted (ParkinsonLab/Chicken_microbiome), a genome-scale metabolic model of an organism or community that the file does not name: 4 reactions and 2 genes.

- NADP + 5-10-Methylenetetrahydrofolate ⇌ NADPH + 5-10-Methenyltetrahydrofolate in the cytosol. 5,10-methylenetetrahydrofolate:NADP+ oxidoreductase (EC 1.5.1.5), encoded by k141_103_2829_1996.
- H2O + 5-10-Methenyltetrahydrofolate ⇌ H+ + 10-Formyltetrahydrofolate in the cytosol. 5,10-Methenyltetrahydrofolate 5-hydrolase(decyclizing) (EC 3.5.4.9), encoded by k141_103_2829_1996.
- 5-10-Methylenetetrahydrofolate + dUMP → dTMP + Dihydrofolate in the cytosol. 5,10-Methylenetetrahydrofolate:dUMP C-methyltransferase (EC 2.1.1.45), encoded by k141_122_189_1052.
- 5-10-Methylenetetrahydrofolate + dUMP + FMNH2 ⇌ H+ + FMN + Tetrahydrofolate + dTMP in the cytosol. TMDSf (EC 2.1.1.45), encoded by k141_122_189_1052.

Subsystem: N10-formyl-tetrahydrofolate biosynthesis